One subsystem of G2R10 (sirno/niche_expansion_data), a genome-scale metabolic model of an organism or community that the file does not name: 5 reactions and 4 genes.
The model file names no subsystems; reactions are grouped by the subsystem or pathway that their identifiers have in BiGG, VMH, KEGG or MetaCyc, so a group may be only a fragment of its pathway.

- 3 H+ [cytosol] + Menaquinone 8 [cytosol] + Formate [periplasm] → Menaquinol 8 [cytosol] + CO2 [periplasm] + 2 H+ [periplasm]. Formate Dehydrogenase (menaquinone-8) (periplasm) 2 protons (EC 1.2.2.1), encoded by SEED_fig_6666666_304743_peg_189.
- 2 Fe3+ [extracellular space] + Ubiquinol [cytosol] → 2 Fe2+ [extracellular space] + 2 H+ [extracellular space] + Ubiquinone [cytosol]. Quinon:iron(III) oxidoreductase, no gene assigned.
- 2 H+ [cytosol] + H2 [cytosol] + Menaquinone 8 [cytosol] → Menaquinol 8 [cytosol] + 2 H+ [extracellular space]. Hydrogenase (menaquinone8: 2 protons), encoded by SEED_fig_6666666_304743_peg_3871.
- H+ [cytosol] + Ferricytochrome c [cytosol] + Periplasmic cytochromes c type - reduced [periplasm] → H+ [periplasm] + Ferrocytochrome C [cytosol] + Periplasmic cytochromes c type oxidized [periplasm]. Periplasmic Cytochromes Intracellular cytochrome electron transfer (proton coupled, 1 H+ in), encoded by SEED_fig_6666666_304743_peg_2092.
- FADH2 + Ubiquinone → FAD + Ubiquinol in the cytosol. Succinate dehydrogenase cytochrome b, encoded by SEED_fig_6666666_304743_peg_487.

Genes: SEED_fig_6666666_304743_peg_189, SEED_fig_6666666_304743_peg_3871, SEED_fig_6666666_304743_peg_2092, SEED_fig_6666666_304743_peg_487

Subsystem: Energy Metabolism